One subsystem of Path2Models BMID000000140313, a genome-scale metabolic model of Streptomyces bingchenggensis (strain BCW-1): 28 reactions and 90 genes.
The model assigns no subsystems; reactions are grouped by the KEGG pathway of their KEGG reaction, so a group may be only a fragment of its pathway. Arrows are two-way because the pipeline did not curate directions.

1. D-fructose-1,6-bisphosphate D-glyceraldehyde-3-phosphate-lyase (glycerone-phosphate-forming), EC 4.1.2.13
   D-fructofuranose 1,6-bisphosphate(4-) ⇌ D-glyceraldehyde 3-phosphate + glycerone phosphate  (intracellular)
   Genes: SBI_00963 or SBI_01604 or SBI_05675 or MetaCyc_GHKA_429_MONOMER or MetaCyc_GHKA_2035_MONOMER or MetaCyc_GHKA_2156_MONOMER or MetaCyc_GHKA_5718_MONOMER
   KEGG R01068, R01070

2. 2-dehydro-3-deoxy-D-gluconate-6-phosphate D-glyceraldehyde-3-phosphate-lyase, EC 4.1.2.-, 4.1.2.14
   pyruvate + D-glyceraldehyde 3-phosphate ⇌ 2-dehydro-3-deoxy-6-phosphonato-D-gluconate(3-)  (intracellular)
   Genes: SBI_00451 or SBI_01320 or SBI_02925 or SBI_07625 or MetaCyc_GHKA_452_MONOMER or MetaCyc_GHKA_2938_MONOMER
   KEGG R05605

3. ATP:2-dehydro-3-deoxy-D-gluconate 6-phosphotransferase, EC 2.7.1.45
   H(+) + 2-dehydro-3-deoxy-6-phosphonato-D-gluconate(3-) + ADP ⇌ ATP + 2-dehydro-3-deoxy-D-gluconate  (intracellular)
   Genes: SBI_00452 or SBI_01319 or SBI_02926 or SBI_04229 or MetaCyc_GHKA_453_MONOMER or MetaCyc_GHKA_2939_MONOMER
   KEGG R01541

4. 6-Phospho-D-gluconate hydro-lyase(2-dehydro-3-deoxy-6-phospho-D-gluconate-forming), EC 4.2.1.12
   H2O + 2-dehydro-3-deoxy-6-phosphonato-D-gluconate(3-) ⇌ 6-phosphonatooxy-D-gluconate  (intracellular)
   Genes: MetaCyc_GHKA_454_MONOMER
   KEGG R02036

5. 6-phospho-D-gluconate:NADP+ 2-oxidoreductase (decarboxylating), EC 1.1.1.-, 1.1.1.44
   CO(2) + D-ribulose 5-phosphate(2-) + NADPH ⇌ 6-phosphonatooxy-D-gluconate + NADP(+)  (intracellular)
   Genes: SBI_00352 or SBI_00875 or SBI_00905 or SBI_01932 or SBI_05385 or MetaCyc_GHKA_353_MONOMER or MetaCyc_GHKA_876_MONOMER or MetaCyc_GHKA_906_MONOMER or MetaCyc_GHKA_1933_MONOMER or MetaCyc_GHKA_5424_MONOMER or MetaCyc_GHKA_6244_MONOMER or MetaCyc_GHKA_7494_MONOMER
   KEGG R01528

6. 6-Phospho-D-glucono-1,5-lactone lactonohydrolase, EC 3.1.1.31
   H2O + 6-O-phosphono-D-glucono-1,5-lactone ⇌ H(+) + 6-phosphonatooxy-D-gluconate  (intracellular)
   Genes: SBI_08036 or MetaCyc_GHKA_849_MONOMER or MetaCyc_GHKA_8115_MONOMER
   KEGG R02035

7. ATP:D-Gluconate 6-phosphotransferase, EC 2.7.1.12
   H(+) + 6-phosphonatooxy-D-gluconate + ADP ⇌ ATP + D-gluconate  (intracellular)
   Genes: SBI_04684 or MetaCyc_GHKA_4713_MONOMER
   KEGG R01737

8. D-Glucono-1,5-lactone lactonohydrolase, EC 3.1.1.17
   H2O + D-glucono-1,5-lactone ⇌ H(+) + D-gluconate  (intracellular)
   Genes: SBI_08977 or MetaCyc_GHKA_9059_MONOMER
   KEGG R01519

9. D-gluconate:NADP+ 2-oxidoreductase, EC 1.1.1.215
   H(+) + 2-dehydro-D-gluconate + NADPH ⇌ D-gluconate + NADP(+)  (intracellular)
   KEGG R01739

10. D-glucose-6-phosphate:NADP+ 1-oxidoreductase, EC 1.1.1.49
   H(+) + 6-O-phosphono-D-glucono-1,5-lactone + NADPH ⇌ NADP(+) + beta-D-glucose 6-phosphate(2-)  (intracellular)
   Genes: SBI_00353 or SBI_00872 or SBI_08038 or MetaCyc_GHKA_354_MONOMER or MetaCyc_GHKA_873_MONOMER or MetaCyc_GHKA_8117_MONOMER
   KEGG R00835, R02736

11. alpha-D-Glucose 6-phosphate ketol-isomerase, EC 5.1.3.15, 5.3.1.9
   alpha-D-glucose 6-phosphate(2-) ⇌ beta-D-glucose 6-phosphate(2-)  (intracellular)
   Genes: SBI_00351 or SBI_00874 or SBI_08035
   KEGG R02739

12. D-glyceraldehyde 3-phosphate:NADP+ oxidoreductase, EC 1.2.1.9
   H2O + NADP(+) + D-glyceraldehyde 3-phosphate ⇌ 2 H(+) + 3-phospho-D-glycerate + NADPH  (intracellular)
   Genes: MetaCyc_GHKA_42_MONOMER or MetaCyc_GHKA_8108_MONOMER or MetaCyc_GHKA_9214_MONOMER
   KEGG R01058

13. 2-deoxy-D-ribose-5-phosphate acetaldehyde-lyase (D-glyceraldehyde-3-phosphate-forming), EC 4.1.2.4
   D-glyceraldehyde 3-phosphate + acetaldehyde ⇌ 2-deoxy-D-ribofuranose 5-phosphate(2-)  (intracellular)
   Genes: SBI_04638 or MetaCyc_GHKA_4667_MONOMER
   KEGG R01066

14. R02750, EC 2.7.1.15
   H(+) + 2-deoxy-D-ribofuranose 5-phosphate(2-) + ADP ⇌ ATP + Deoxyribose  (intracellular)
   Genes: SBI_06998
   KEGG R02750

15. 2-deoxy-D-ribose 1-phosphate 1,5-phosphomutase, EC 5.4.2.7
   2-deoxy-alpha-D-ribose 1-phosphate(2-) ⇌ 2-deoxy-D-ribofuranose 5-phosphate(2-)  (intracellular)
   KEGG R02749

16. Sedoheptulose-7-phosphate:D-glyceraldehyde-3-phosphate glycolaldehyde transferase, EC 2.2.1.1
   sedoheptulose 7-phosphate(2-) + D-glyceraldehyde 3-phosphate ⇌ D-xylulose 5-phosphate(2-) + D-ribose 5-phosphate  (intracellular)
   Genes: SBI_00350 or SBI_01725 or SBI_01751 or SBI_08040 or MetaCyc_GHKA_351_MONOMER or MetaCyc_GHKA_1752_MONOMER or MetaCyc_GHKA_8119_MONOMER
   KEGG R01641

17. ATP:D-ribose-5-phosphate diphosphotransferase, EC 2.7.6.1
   H(+) + AMP + 5-phosphoribosyl diphosphate ⇌ ATP + D-ribose 5-phosphate  (intracellular)
   Genes: SBI_04347 or MetaCyc_GHKA_4372_MONOMER
   KEGG R01049

18. ATP:D-ribose 5-phosphotransferase, EC 2.7.1.15
   H(+) + ADP + D-ribose 5-phosphate ⇌ ATP + beta-D-ribose  (intracellular)
   Genes: SBI_06998
   KEGG R01051

19. D-ribose-5-phosphate aldose-ketose-isomerase, EC 5.3.1.20, 5.3.1.6
   D-ribulose 5-phosphate(2-) ⇌ D-ribose 5-phosphate  (intracellular)
   Genes: SBI_04329 or SBI_07094 or MetaCyc_GHKA_4353_MONOMER or MetaCyc_GHKA_7164_MONOMER
   KEGG R01056

20. D-Ribulose-5-phosphate 3-epimerase, EC 5.1.3.1
   D-xylulose 5-phosphate(2-) ⇌ D-ribulose 5-phosphate(2-)  (intracellular)
   Genes: SBI_02347 or MetaCyc_GHKA_2351_MONOMER
   KEGG R01529

21. D-Fructose 6-phosphate:D-glyceraldehyde-3-phosphate glycolaldehyde transferase, EC 2.2.1.1
   D-xylulose 5-phosphate(2-) + D-erythrose 4-phosphate(2-) ⇌ D-glyceraldehyde 3-phosphate + beta-D-fructofuranose 6-phosphate(2-)  (intracellular)
   Genes: SBI_00350 or SBI_01725 or SBI_01751 or SBI_08040 or MetaCyc_GHKA_351_MONOMER or MetaCyc_GHKA_1752_MONOMER or MetaCyc_GHKA_8119_MONOMER
   KEGG R01067, R01830

22. sedoheptulose-7-phosphate:D-glyceraldehyde-3-phosphate glyceronetransferase, EC 2.2.1.2
   D-erythrose 4-phosphate(2-) + beta-D-fructofuranose 6-phosphate(2-) ⇌ sedoheptulose 7-phosphate(2-) + D-glyceraldehyde 3-phosphate  (intracellular)
   Genes: SBI_00871 or SBI_08039 or MetaCyc_GHKA_872_MONOMER or MetaCyc_GHKA_8118_MONOMER
   KEGG R01827, R08575

23. D-Xylulose 5-phosphate D-glyceraldehyde-3-phosphate-lyase (adding phosphate; acetyl-phosphate-forming), EC 4.1.2.22, 4.1.2.9
   H2O + acetyl phosphate(2-) + D-glyceraldehyde 3-phosphate ⇌ D-xylulose 5-phosphate(2-) + phosphate  (intracellular)
   Genes: MetaCyc_GHKA_9383_MONOMER
   KEGG R01621

24. ATP:D-fructose-6-phosphate 1-phosphotransferase, EC 2.7.1.11
   H(+) + D-fructofuranose 1,6-bisphosphate(4-) + ADP ⇌ ATP + beta-D-fructofuranose 6-phosphate(2-)  (intracellular)
   Genes: SBI_03731 or SBI_05228 or SBI_07843 or SBI_08890 or SBI_04163 or MetaCyc_GHKA_3753_MONOMER or MetaCyc_GHKA_5263_MONOMER or MetaCyc_GHKA_7921_MONOMER or MetaCyc_GHKA_8972_MONOMER
   KEGG R00756, R04779

25. D-Fructose-1,6-bisphosphate 1-phosphohydrolase, EC 3.1.3.11
   H2O + D-fructofuranose 1,6-bisphosphate(4-) ⇌ beta-D-fructofuranose 6-phosphate(2-) + phosphate  (intracellular)
   Genes: SBI_04163 or SBI_03731 or SBI_05228 or SBI_07843 or SBI_08890 or MetaCyc_GHKA_4041_MONOMER or MetaCyc_GHKA_4188_MONOMER
   KEGG R00762, R04780

26. alpha-D-Glucose 6-phosphate ketol-isomerase, EC 5.3.1.9
   beta-D-fructofuranose 6-phosphate(2-) ⇌ alpha-D-glucose 6-phosphate(2-)  (intracellular)
   Genes: SBI_00351 or SBI_00874 or SBI_08035 or MetaCyc_GHKA_352_MONOMER or MetaCyc_GHKA_875_MONOMER or MetaCyc_GHKA_8114_MONOMER
   KEGG R02740

27. ADP:D-fructose-6-phosphate 1-phosphotransferase, EC 2.7.1.146
   H(+) + AMP + D-fructofuranose 1,6-bisphosphate(4-) ⇌ ADP + beta-D-fructofuranose 6-phosphate(2-)  (intracellular)
   Genes: SBI_03731 or SBI_04163 or SBI_05228 or SBI_07843 or SBI_08890
   KEGG R05805, R09084

28. ATP:(R)-glycerate 2-phosphotransferase, EC 2.7.1.165, 2.7.1.31
   H(+) + 2-phospho-D-glycerate + ADP ⇌ D-glycerate + ATP  (intracellular)
   Genes: MetaCyc_GHKA_1820_MONOMER or MetaCyc_GHKA_2855_MONOMER
   KEGG R08572

Genes: SBI_00963, SBI_01604, SBI_05675, MetaCyc_GHKA_429_MONOMER, MetaCyc_GHKA_2035_MONOMER, MetaCyc_GHKA_2156_MONOMER, MetaCyc_GHKA_5718_MONOMER, SBI_03731, SBI_05228, SBI_07843, SBI_08890, SBI_04163, MetaCyc_GHKA_3753_MONOMER, MetaCyc_GHKA_5263_MONOMER, MetaCyc_GHKA_7921_MONOMER, MetaCyc_GHKA_8972_MONOMER, MetaCyc_GHKA_4041_MONOMER, MetaCyc_GHKA_4188_MONOMER, SBI_00351, SBI_00874, SBI_08035, MetaCyc_GHKA_352_MONOMER, MetaCyc_GHKA_875_MONOMER, MetaCyc_GHKA_8114_MONOMER, SBI_00451, SBI_01320, SBI_02925, SBI_07625, MetaCyc_GHKA_452_MONOMER, MetaCyc_GHKA_2938_MONOMER, SBI_06998, SBI_04638, MetaCyc_GHKA_4667_MONOMER, SBI_04347, MetaCyc_GHKA_4372_MONOMER, SBI_00350, SBI_01725, SBI_01751, SBI_08040, MetaCyc_GHKA_351_MONOMER, MetaCyc_GHKA_1752_MONOMER, MetaCyc_GHKA_8119_MONOMER, SBI_04329, SBI_07094, MetaCyc_GHKA_4353_MONOMER, MetaCyc_GHKA_7164_MONOMER, SBI_02347, MetaCyc_GHKA_2351_MONOMER, SBI_00352, SBI_00875, SBI_00905, SBI_01932, SBI_05385, MetaCyc_GHKA_353_MONOMER, MetaCyc_GHKA_876_MONOMER, MetaCyc_GHKA_906_MONOMER, MetaCyc_GHKA_1933_MONOMER, MetaCyc_GHKA_5424_MONOMER, MetaCyc_GHKA_6244_MONOMER, MetaCyc_GHKA_7494_MONOMER, SBI_08036, MetaCyc_GHKA_849_MONOMER, MetaCyc_GHKA_8115_MONOMER, SBI_00353, SBI_00872, SBI_08038, MetaCyc_GHKA_354_MONOMER, MetaCyc_GHKA_873_MONOMER, MetaCyc_GHKA_8117_MONOMER, SBI_00452, SBI_01319, SBI_02926, SBI_04229, MetaCyc_GHKA_453_MONOMER, MetaCyc_GHKA_2939_MONOMER, SBI_04684, MetaCyc_GHKA_4713_MONOMER, SBI_08977, MetaCyc_GHKA_9059_MONOMER, SBI_00871, SBI_08039, MetaCyc_GHKA_872_MONOMER, MetaCyc_GHKA_8118_MONOMER, MetaCyc_GHKA_1820_MONOMER, MetaCyc_GHKA_2855_MONOMER, MetaCyc_GHKA_9383_MONOMER, MetaCyc_GHKA_454_MONOMER, MetaCyc_GHKA_42_MONOMER, MetaCyc_GHKA_8108_MONOMER, MetaCyc_GHKA_9214_MONOMER

Subsystem: Pentose phosphate pathway